One subsystem of Alcanivorax-pacificus (paromita98/RECONSTRUCTION-OF-GENOME-SCALE-METABOLIC-MODEL), a genome-scale metabolic model of Isoalcanivorax pacificus: 62 reactions and 10 genes.

1. Dodecanoyl-[acyl-carrier protein]:malonyl-CoA C-acyltransferase(decarboxylating, oxoacyl- and enoyl-reducing), EC 2.3.1.86
   H+ + NADH + (2E)-Dodecenoyl-[acp] => NAD + Dodecanoyl-ACP  (cytosol)
   Genes: NZ_CP004387_1_1498145_1499656 or NZ_CP004387_1_2188191_2188967 or NZ_CP004387_1_2578796_2577306 or NZ_CP004387_1_4140380_4138749
   KEGG R04724; MetaNetX MNXR109080

2. dodecanoyl-[acyl-carrier-protein]:malonyl-[acyl-carrier-protein] C-acyltransferase (decarboxylating), EC 2.3.1.86
   H+ + Dodecanoyl-ACP + Malonyl-acyl-carrierprotein- => CO2 + 3-oxotetradecanoyl-acp + ACP  (cytosol)
   Genes: NZ_CP004387_1_1498145_1499656 or NZ_CP004387_1_1880070_1881305 or NZ_CP004387_1_2578796_2577306 or NZ_CP004387_1_2795694_2796902 or NZ_CP004387_1_4140380_4138749
   KEGG R04726; MetaNetX MNXR109082

3. (3R)-3-Hydroxytetradecanoyl-[acyl-carrier-protein]:NADP+ oxidoreductase, EC 2.3.1.86
   NADP + HMA <=> H+ + NADPH + 3-oxotetradecanoyl-acp  (cytosol)
   Genes: NZ_CP004387_1_1498145_1499656 or NZ_CP004387_1_1878722_1879459 or NZ_CP004387_1_2578796_2577306 or NZ_CP004387_1_4140380_4138749
   KEGG R04566; MetaNetX MNXR94944

4. (3R)-3-Hydroxybutanoyl-[acyl-carrier-protein] hydro-lyase, EC 4.2.1.59, 4.2.1.58, 4.2.1.60, 4.2.1.61
   (R)-3-Hydroxybutanoyl-[acyl-carrier protein] => H2O + But-2-enoyl-[acyl-carrier protein]  (cytosol)
   Genes: NZ_CP004387_1_2736362_2735931 or NZ_CP004387_1_2795094_2795603
   KEGG R04428; MetaNetX MNXR94886

5. Butyryl-[acyl-carrier protein]:malonyl-CoA C-acyltransferase(decarboxylating, oxoacyl- and enoyl-reducing), EC 2.3.1.86
   H+ + NADH + But-2-enoyl-[acyl-carrier protein] => NAD + Butyryl-ACP  (cytosol)
   Genes: NZ_CP004387_1_1498145_1499656 or NZ_CP004387_1_2188191_2188967 or NZ_CP004387_1_2578796_2577306 or NZ_CP004387_1_4140380_4138749
   KEGG R04429; MetaNetX MNXR108883

6. butyryl-[acyl-carrier protein]:malonyl-[acyl-carrier-protein] C-acyltransferase (decarboxylating), EC 2.3.1.86
   H+ + Butyryl-ACP + Malonyl-acyl-carrierprotein- => CO2 + 3-Oxohexanoyl-[acp] + ACP  (cytosol)
   Genes: NZ_CP004387_1_1498145_1499656 or NZ_CP004387_1_1880070_1881305 or NZ_CP004387_1_2578796_2577306 or NZ_CP004387_1_2795694_2796902 or NZ_CP004387_1_4140380_4138749
   KEGG R04952; MetaNetX MNXR109245

7. (3R)-3-Hydroxyhexanoyl-[acyl-carrier-protein]:NADP+ oxidoreductase, EC 2.3.1.86
   NADP + D-3-Hydroxyhexanoyl-[acp] <=> H+ + NADPH + 3-Oxohexanoyl-[acp]  (cytosol)
   Genes: NZ_CP004387_1_1498145_1499656 or NZ_CP004387_1_1878722_1879459 or NZ_CP004387_1_2578796_2577306 or NZ_CP004387_1_4140380_4138749
   KEGG R04953; MetaNetX MNXR94952

8. 3-hydroxyacyl-[acyl-carrier-protein] dehydratase (n-C4:0), EC 4.2.1.59, 4.2.1.58, 4.2.1.60, 4.2.1.61
   (R)-3-Hydroxyacyl-[acyl-carrier protein] <=> H2O + But-2-enoyl-[acyl-carrier protein]  (cytosol)
   Genes: NZ_CP004387_1_2736362_2735931 or NZ_CP004387_1_2795094_2795603

9. (3R)-3-Hydroxybutanoyl-[acyl-carrier-protein] hydro-lyase, EC 2.3.1.86
   D-3-Hydroxyhexanoyl-[acp] <=> H2O + (2E)-Hexenoyl-[acp]  (cytosol)
   Genes: NZ_CP004387_1_1498145_1499656 or NZ_CP004387_1_2578796_2577306 or NZ_CP004387_1_2736362_2735931 or NZ_CP004387_1_2795094_2795603 or NZ_CP004387_1_4140380_4138749
   KEGG R04954; MetaNetX MNXR94887

10. Hexanoyl-[acyl-carrier protein]:malonyl-CoA C-acyltransferase(decarboxylating, oxoacyl- and enoyl-reducing), EC 2.3.1.86
   H+ + NADH + (2E)-Hexenoyl-[acp] => NAD + Hexanoyl-ACP  (cytosol)
   Genes: NZ_CP004387_1_1498145_1499656 or NZ_CP004387_1_2188191_2188967 or NZ_CP004387_1_2578796_2577306 or NZ_CP004387_1_4140380_4138749
   KEGG R04955; MetaNetX MNXR109246

11. hexanoyl-[acyl-carrier protein]:malonyl-[acyl-carrier-protein] C-acyltransferase (decarboxylating), EC 2.3.1.86
   H+ + Hexanoyl-ACP + Malonyl-acyl-carrierprotein- => CO2 + 3-oxooctanoyl-acp + ACP  (cytosol)
   Genes: NZ_CP004387_1_1498145_1499656 or NZ_CP004387_1_1880070_1881305 or NZ_CP004387_1_2578796_2577306 or NZ_CP004387_1_2795694_2796902 or NZ_CP004387_1_4140380_4138749
   KEGG R04957; MetaNetX MNXR109248

12. (3R)-3-Hydroxyoctanoyl-[acyl-carrier-protein]:NADP+ oxidoreductase, EC 2.3.1.86
   NADP + (R)-3-Hydroxyoctanoyl-[acyl-carrier protein] <=> H+ + NADPH + 3-oxooctanoyl-acp  (cytosol)
   Genes: NZ_CP004387_1_1498145_1499656 or NZ_CP004387_1_1878722_1879459 or NZ_CP004387_1_2578796_2577306 or NZ_CP004387_1_4140380_4138749
   KEGG R04536; MetaNetX MNXR94953

13. (3R)-3-Hydroxypalmitoyl-[acyl-carrier-protein] hydro-lyase, EC 2.3.1.86
   R-3-hydroxypalmitoyl-acyl-carrierprotein- <=> H2O + (2E)-Hexadecenoyl-[acp]  (cytosol)
   Genes: NZ_CP004387_1_1498145_1499656 or NZ_CP004387_1_2578796_2577306 or NZ_CP004387_1_2736362_2735931 or NZ_CP004387_1_2795094_2795603 or NZ_CP004387_1_4140380_4138749
   KEGG R04544; MetaNetX MNXR94881

14. Hexadecanoyl-[acyl-carrier protein]:malonyl-CoA C-acyltransferase(decarboxylating, oxoacyl- and enoyl-reducing), EC 2.3.1.86
   H+ + NADH + (2E)-Hexadecenoyl-[acp] => NAD + hexadecanoyl-acp  (cytosol)
   Genes: NZ_CP004387_1_1498145_1499656 or NZ_CP004387_1_2188191_2188967 or NZ_CP004387_1_2578796_2577306 or NZ_CP004387_1_4140380_4138749
   KEGG R04969; MetaNetX MNXR109258

15. trans hexadecenoyl-[acp] reductase, EC 1.3.1.9
   H+ + NADH + (2E)-Hexadecenoyl-[acp] => NAD + Palmitoyl-ACP  (cytosol)
   Genes: NZ_CP004387_1_2188191_2188967

16. 3-oxoacyl-[acyl-carrier-protein] synthase (n-C18:0), EC 2.3.1.179, 2.3.1.41
   H+ + Malonyl-acyl-carrierprotein- + Palmitoyl-ACP => CO2 + ACP + 3-Oxooctadecanoyl-[acyl-carrier protein]  (cytosol)
   Genes: NZ_CP004387_1_1880070_1881305 or NZ_CP004387_1_2795694_2796902

17. 3-oxoacyl-[acyl-carrier-protein] reductase (n-C18:0), EC 1.1.1.100
   H+ + NADPH + 3-Oxooctadecanoyl-[acyl-carrier protein] <=> NADP + R-3-Hydroxyoctadecanoyl-acyl-carrierprotein-  (cytosol)
   Genes: NZ_CP004387_1_1878722_1879459

18. 3-hydroxyacyl-[acyl-carrier-protein] dehydratase (n-C18:0), EC 4.2.1.59, 4.2.1.58, 4.2.1.60, 4.2.1.61
   R-3-Hydroxyoctadecanoyl-acyl-carrierprotein- => H2O + trans-octadec-2-enoyl-[acyl-carrier protein]  (cytosol)
   Genes: NZ_CP004387_1_2736362_2735931 or NZ_CP004387_1_2795094_2795603
   KEGG R07764; MetaNetX MNXR94883

19. (3R)-3-Hydroxybutanoyl-[acyl-carrier-protein] hydro-lyase, EC 2.3.1.86
   (R)-3-Hydroxyoctanoyl-[acyl-carrier protein] => H2O + (2E)-Octenoyl-[acp]  (cytosol)
   Genes: NZ_CP004387_1_1498145_1499656 or NZ_CP004387_1_2578796_2577306 or NZ_CP004387_1_2736362_2735931 or NZ_CP004387_1_2795094_2795603 or NZ_CP004387_1_4140380_4138749
   KEGG R04537; MetaNetX MNXR94888

20. Octanoyl-[acyl-carrier protein]:malonyl-CoA C-acyltransferase(decarboxylating, oxoacyl- and enoyl-reducing), EC 2.3.1.86
   H+ + NADH + (2E)-Octenoyl-[acp] => NAD + Octanoyl-ACP  (cytosol)
   Genes: NZ_CP004387_1_1498145_1499656 or NZ_CP004387_1_2188191_2188967 or NZ_CP004387_1_2578796_2577306 or NZ_CP004387_1_4140380_4138749
   KEGG R04958; MetaNetX MNXR109249

21. Octanoyl-[acyl-carrier protein]:malonyl-[acyl-carrier-protein] C-acyltransferase (decarboxylating), EC 2.3.1.86
   H+ + Octanoyl-ACP + Malonyl-acyl-carrierprotein- => CO2 + 3-oxodecanoyl-acp + ACP  (cytosol)
   Genes: NZ_CP004387_1_1498145_1499656 or NZ_CP004387_1_1880070_1881305 or NZ_CP004387_1_2578796_2577306 or NZ_CP004387_1_2795694_2796902 or NZ_CP004387_1_4140380_4138749
   KEGG R04960; MetaNetX MNXR109251

22. (3R)-3-Hydroxydecanoyl-[acyl-carrier-protein]:NADP+ oxidoreductase, EC 2.3.1.86
   H+ + NADPH + 3-oxodecanoyl-acp => NADP + (R)-3-Hydroxydecanoyl-[acyl-carrier protein]  (cytosol)
   Genes: NZ_CP004387_1_1498145_1499656 or NZ_CP004387_1_1878722_1879459 or NZ_CP004387_1_2578796_2577306 or NZ_CP004387_1_4140380_4138749
   KEGG R04534; MetaNetX MNXR94941

23. (3R)-3-Hydroxybutanoyl-[acyl-carrier-protein] hydro-lyase, EC 2.3.1.86
   (R)-3-Hydroxydecanoyl-[acyl-carrier protein] <=> H2O + (2E)-Decenoyl-[acp]  (cytosol)
   Genes: NZ_CP004387_1_1498145_1499656 or NZ_CP004387_1_2578796_2577306 or NZ_CP004387_1_2736362_2735931 or NZ_CP004387_1_2795094_2795603 or NZ_CP004387_1_4140380_4138749
   KEGG R04535; MetaNetX MNXR94876

24. Decanoyl-[acyl-carrier protein]:malonyl-CoA C-acyltransferase(decarboxylating, oxoacyl- and enoyl-reducing), EC 2.3.1.86
   H+ + NADH + (2E)-Decenoyl-[acp] => NAD + Decanoyl-ACP  (cytosol)
   Genes: NZ_CP004387_1_1498145_1499656 or NZ_CP004387_1_2188191_2188967 or NZ_CP004387_1_2578796_2577306 or NZ_CP004387_1_4140380_4138749
   KEGG R04961; MetaNetX MNXR109252

25. Decanoyl-[acyl-carrier protein]:malonyl-[acyl-carrier-protein] C-acyltransferase (decarboxylating), EC 2.3.1.86
   H+ + Decanoyl-ACP + Malonyl-acyl-carrierprotein- => CO2 + 3-oxododecanoyl-acp + ACP  (cytosol)
   Genes: NZ_CP004387_1_1498145_1499656 or NZ_CP004387_1_1880070_1881305 or NZ_CP004387_1_2578796_2577306 or NZ_CP004387_1_2795694_2796902 or NZ_CP004387_1_4140380_4138749
   KEGG R04963; MetaNetX MNXR109254

26. (3R)-3-Hydroxydodecanoyl-[acyl-carrier-protein]:NADP+ oxidoreductase, EC 2.3.1.86
   NADP + D-3-Hydroxydodecanoyl-[acp] <=> H+ + NADPH + 3-oxododecanoyl-acp  (cytosol)
   Genes: NZ_CP004387_1_1498145_1499656 or NZ_CP004387_1_1878722_1879459 or NZ_CP004387_1_2578796_2577306 or NZ_CP004387_1_4140380_4138749
   KEGG R04964; MetaNetX MNXR94942

27. (3R)-3-Hydroxypalmitoyl-[acyl-carrier-protein] hydro-lyase, EC 2.3.1.86
   HMA <=> H2O + (2E)-Tetradecenoyl-[acp]  (cytosol)
   Genes: NZ_CP004387_1_1498145_1499656 or NZ_CP004387_1_2578796_2577306 or NZ_CP004387_1_2736362_2735931 or NZ_CP004387_1_2795094_2795603 or NZ_CP004387_1_4140380_4138749
   KEGG R04568; MetaNetX MNXR94879

28. Tetradecanoyl-[acyl-carrier protein]:malonyl-CoA C-acyltransferase(decarboxylating, oxoacyl- and enoyl-reducing), EC 2.3.1.86
   H+ + NADH + (2E)-Tetradecenoyl-[acp] => NAD + Myristoyl-ACP  (cytosol)
   Genes: NZ_CP004387_1_1498145_1499656 or NZ_CP004387_1_2188191_2188967 or NZ_CP004387_1_2578796_2577306 or NZ_CP004387_1_4140380_4138749
   KEGG R04966; MetaNetX MNXR109255

29. Tetradecanoyl-[acyl-carrier protein]:malonyl-[acyl-carrier-protein] C-acyltransferase (decarboxylating), EC 2.3.1.86
   H+ + Myristoyl-ACP + Malonyl-acyl-carrierprotein- => CO2 + 3-oxohexadecanoyl-acp + ACP  (cytosol)
   Genes: NZ_CP004387_1_1498145_1499656 or NZ_CP004387_1_1880070_1881305 or NZ_CP004387_1_2578796_2577306 or NZ_CP004387_1_2795694_2796902 or NZ_CP004387_1_4140380_4138749
   KEGG R04968; MetaNetX MNXR109257

30. (3R)-3-Hydroxypalmitoyl-[acyl-carrier-protein]:NADP+ oxidoreductase, EC 2.3.1.86
   NADP + R-3-hydroxypalmitoyl-acyl-carrierprotein- <=> H+ + NADPH + 3-oxohexadecanoyl-acp  (cytosol)
   Genes: NZ_CP004387_1_1498145_1499656 or NZ_CP004387_1_1878722_1879459 or NZ_CP004387_1_2578796_2577306 or NZ_CP004387_1_4140380_4138749
   KEGG R04543; MetaNetX MNXR94946

31. (3R)-3-Hydroxybutanoyl-[acyl-carrier protein]:NADP+ oxidoreductase, EC 2.3.1.86
   NADP + (R)-3-Hydroxybutanoyl-[acyl-carrier protein] <=> H+ + NADPH + Acetoacetyl-ACP  (cytosol)
   Genes: NZ_CP004387_1_1498145_1499656 or NZ_CP004387_1_1878722_1879459 or NZ_CP004387_1_2578796_2577306 or NZ_CP004387_1_4140380_4138749
   KEGG R04533; MetaNetX MNXR94951

32. acyl-[acyl-carrier-protein]:NAD+ oxidoreductase, EC 1.3.1.9
   H+ + NADH + trans-2,3-Dehydroacyl-[acyl-carrier protein] => NAD + Acyl-[acyl-carrier protein]  (cytosol)
   Genes: NZ_CP004387_1_2188191_2188967
   KEGG R01403; MetaNetX MNXR106970

33. (3R)-3-Hydroxypalmitoyl-[acyl-carrier protein] hydro-lyase, EC 4.2.1.59, 4.2.1.58, 4.2.1.60, 4.2.1.61
   R-3-hydroxypalmitoyl-acyl-carrierprotein- <=> H2O + 2-Hexadecenoyl-[acyl-carrier protein]  (cytosol)
   Genes: NZ_CP004387_1_2736362_2735931 or NZ_CP004387_1_2795094_2795603

34. rxn07579, EC 1.3.1.9
   H+ + NADH + (2E)-Octadecenoyl-[acp] => NAD + Stearoyl-[acyl-carrier protein]  (cytosol)
   Genes: NZ_CP004387_1_2188191_2188967
   KEGG R07765; MetaNetX MNXR111353

35. 3-oxoacyl-[acyl-carrier-protein] synthase (n-C12:1), EC 2.3.1.179, 2.3.1.41
   H+ + Malonyl-acyl-carrierprotein- + cis-dec-3-enoyl-[acyl-carrier protein] => CO2 + ACP + 3-oxo-cis-dodec-5-enoyl-[acyl-carrier protein]  (cytosol)
   Genes: NZ_CP004387_1_1880070_1881305 or NZ_CP004387_1_2795694_2796902

36. 3-oxoacyl-[acyl-carrier-protein] reductase (n-C12:1), EC 1.1.1.100
   H+ + NADPH + 3-oxo-cis-dodec-5-enoyl-[acyl-carrier protein] <=> NADP + (R)-3-hydroxy-cis-dodec-5-enoyl-[acyl-carrier protein]  (cytosol)
   Genes: NZ_CP004387_1_1878722_1879459

37. 3-hydroxyacyl-[acyl-carrier-protein] dehydratase (n-C12:1), EC 4.2.1.59, 4.2.1.58, 4.2.1.60, 4.2.1.61
   (R)-3-hydroxy-cis-dodec-5-enoyl-[acyl-carrier protein] => H2O + trans-3-cis-5-dodecenoyl-[acyl-carrier protein]  (cytosol)
   Genes: NZ_CP004387_1_2736362_2735931 or NZ_CP004387_1_2795094_2795603

38. enoyl-[acyl-carrier-protein] reductase (NADH) (n-C12:1), EC 1.3.1.9
   H+ + NADH + trans-3-cis-5-dodecenoyl-[acyl-carrier protein] <=> NAD + cis-dodec-5-enoyl-[acyl-carrier protein]  (cytosol)
   Genes: NZ_CP004387_1_2188191_2188967

39. 3-oxoacyl-[acyl-carrier-protein] synthase (n-C14:1), EC 2.3.1.179, 2.3.1.41
   H+ + Malonyl-acyl-carrierprotein- + cis-dodec-5-enoyl-[acyl-carrier protein] => CO2 + ACP + 3-oxo-cis-myristol-7-eoyl-[acyl-carrier protein]  (cytosol)
   Genes: NZ_CP004387_1_1880070_1881305 or NZ_CP004387_1_2795694_2796902

40. 3-oxoacyl-[acyl-carrier-protein] reductase (n-C14:1), EC 1.1.1.100
   H+ + NADPH + 3-oxo-cis-myristol-7-eoyl-[acyl-carrier protein] <=> NADP + (R)-3-hydroxy-cis-myristol-7-eoyl-[acyl-carrier protein]  (cytosol)
   Genes: NZ_CP004387_1_1878722_1879459

41. 3-hydroxyacyl-[acyl-carrier-protein] dehydratase (n-C14:1), EC 4.2.1.59, 4.2.1.58, 4.2.1.60, 4.2.1.61
   (R)-3-hydroxy-cis-myristol-7-eoyl-[acyl-carrier protein] => H2O + trans-3-cis-7-myristoleoyl-[acyl-carrier protein]  (cytosol)
   Genes: NZ_CP004387_1_2736362_2735931 or NZ_CP004387_1_2795094_2795603

42. enoyl-[acyl-carrier-protein] reductase (NADH) (n-C14:1), EC 1.3.1.9
   H+ + NADH + trans-3-cis-7-myristoleoyl-[acyl-carrier protein] <=> NAD + Tetradecenoyl-ACP  (cytosol)
   Genes: NZ_CP004387_1_2188191_2188967

43. 3-oxoacyl-[acyl-carrier-protein] synthase (n-C16:1), EC 2.3.1.179, 2.3.1.41
   H+ + Malonyl-acyl-carrierprotein- + Tetradecenoyl-ACP => CO2 + ACP + 3-oxo-cis-palm-9-eoyl-[acyl-carrier protein]  (cytosol)
   Genes: NZ_CP004387_1_1880070_1881305 or NZ_CP004387_1_2795694_2796902

44. 3-oxoacyl-[acyl-carrier-protein] reductase (n-C16:1), EC 1.1.1.100
   H+ + NADPH + 3-oxo-cis-palm-9-eoyl-[acyl-carrier protein] <=> NADP + (R)-3-hydroxy-cis-palm-9-eoyl-[acyl-carrier protein]  (cytosol)
   Genes: NZ_CP004387_1_1878722_1879459

45. 3-hydroxyacyl-[acyl-carrier-protein] dehydratase (n-C16:1), EC 4.2.1.59, 4.2.1.58, 4.2.1.60, 4.2.1.61
   (R)-3-hydroxy-cis-palm-9-eoyl-[acyl-carrier protein] => H2O + trans-3-cis-9-palmitoleoyl-[acyl-carrier protein]  (cytosol)
   Genes: NZ_CP004387_1_2736362_2735931 or NZ_CP004387_1_2795094_2795603

46. enoyl-[acyl-carrier-protein] reductase (NADH) (n-C16:1), EC 1.3.1.9
   H+ + NADH + trans-3-cis-9-palmitoleoyl-[acyl-carrier protein] <=> NAD + Hexadecenoyl-ACP  (cytosol)
   Genes: NZ_CP004387_1_2188191_2188967

47. 3-oxoacyl-[acyl-carrier-protein] synthase (n-C18:1), EC 2.3.1.179, 2.3.1.41
   H+ + Malonyl-acyl-carrierprotein- + Hexadecenoyl-ACP => CO2 + ACP + 3-oxo-cis-vacc-11-enoyl-[acyl-carrier protein]  (cytosol)
   Genes: NZ_CP004387_1_1880070_1881305 or NZ_CP004387_1_2795694_2796902

48. 3-oxoacyl-[acyl-carrier-protein] reductase (n-C18:1), EC 1.1.1.100
   H+ + NADPH + 3-oxo-cis-vacc-11-enoyl-[acyl-carrier protein] <=> NADP + (R)-3-hydroxy-cis-vacc-11-enoyl-[acyl-carrier protein]  (cytosol)
   Genes: NZ_CP004387_1_1878722_1879459

49. 3-hydroxyacyl-[acyl-carrier-protein] dehydratase (n-C18:1), EC 4.2.1.59, 4.2.1.58, 4.2.1.60, 4.2.1.61
   (R)-3-hydroxy-cis-vacc-11-enoyl-[acyl-carrier protein] => H2O + trans-3-cis-11-vacceoyl-[acyl-carrier protein]  (cytosol)
   Genes: NZ_CP004387_1_2736362_2735931 or NZ_CP004387_1_2795094_2795603

50. enoyl-[acyl-carrier-protein] reductase (NADH) (n-C18:1), EC 1.3.1.9
   H+ + NADH + trans-3-cis-11-vacceoyl-[acyl-carrier protein] <=> NAD + Octadecenoyl-ACP  (cytosol)
   Genes: NZ_CP004387_1_2188191_2188967

51. acyl-CoA oxidase (octadecanoyl-CoA), peroxisomal, EC 1.3.3.6
   H+ + O2 + strcoa => H2O2 + (2E)-Octadecenoyl-CoA  (cytosol)
   Genes: NZ_CP004387_1_1620354_1621511

52. acyl-CoA oxidase (hexadecanoyl-CoA), peroxisomal, EC 1.3.3.6
   O2 + Palmitoyl-CoA => H2O2 + (2E)-Hexadecenoyl-CoA  (cytosol)
   Genes: NZ_CP004387_1_1620354_1621511

53. acyl-CoA oxidase, EC 1.3.3.6
   O2 + Myristoyl-CoA => H2O2 + (2E)-Tetradecenoyl-CoA  (cytosol)
   Genes: NZ_CP004387_1_1620354_1621511

54. acyl-CoA oxidase (dodecanoyl-CoA), peroxisomal, EC 1.3.3.6
   O2 + Lauroyl-CoA => H2O2 + (2E)-Dodecenoyl-CoA  (cytosol)
   Genes: NZ_CP004387_1_1620354_1621511

55. acyl-CoA oxidase (decanoyl-CoA), peroxisomal, EC 1.3.3.6
   O2 + Decanoyl-CoA => H2O2 + (2E)-Decenoyl-CoA  (cytosol)
   Genes: NZ_CP004387_1_1620354_1621511

56. b-ketoacyl synthetase (Iso-C14:0), EC 2.3.1.179, 2.3.1.41
   12 H+ + 8 NADPH + 4 Malonyl-acyl-carrierprotein- + Iso-C6:0 ACP => 4 H2O + 4 CO2 + 8 NADP + 4 ACP + Iso-C14:0 ACP  (cytosol)
   Genes: NZ_CP004387_1_1880070_1881305 or NZ_CP004387_1_2795694_2796902

57. b-ketoacyl synthetase (Iso-C15:0), EC 2.3.1.179, 2.3.1.41
   12 H+ + 8 NADPH + 4 Malonyl-acyl-carrierprotein- + Iso-C7:0 ACP => 4 H2O + 4 CO2 + 8 NADP + 4 ACP + iso-C15:0 ACP  (cytosol)
   Genes: NZ_CP004387_1_1880070_1881305 or NZ_CP004387_1_2795694_2796902

58. b-ketoacyl synthetase (C15:0), EC 2.3.1.179, 2.3.1.41
   15 H+ + 10 NADPH + 5 Malonyl-acyl-carrierprotein- + Fatty Acid (n-C5:0 ACP) => 5 H2O + 5 CO2 + 10 NADP + 5 ACP + pentadecanoyl-ACP (n-C15:0ACP)  (cytosol)
   Genes: NZ_CP004387_1_1880070_1881305 or NZ_CP004387_1_2795694_2796902

59. b-ketoacyl synthetase (Iso-C16:0), EC 2.3.1.179, 2.3.1.41
   15 H+ + 10 NADPH + 5 Malonyl-acyl-carrierprotein- + Iso-C6:0 ACP => 5 H2O + 5 CO2 + 10 NADP + 5 ACP + Iso-C16:0 ACP  (cytosol)
   Genes: NZ_CP004387_1_1880070_1881305 or NZ_CP004387_1_2795694_2796902

60. b-ketoacyl synthetase (C17:0), EC 2.3.1.179, 2.3.1.41
   18 H+ + 12 NADPH + 6 Malonyl-acyl-carrierprotein- + Fatty Acid (n-C5:0 ACP) => 6 H2O + 6 CO2 + 12 NADP + 6 ACP + heptadecanoyl-ACP (n-C17:0ACP)  (cytosol)
   Genes: NZ_CP004387_1_1880070_1881305 or NZ_CP004387_1_2795694_2796902

61. MALONYL-ACPDECARBOX-RXN, EC 2.3.1.179, 2.3.1.41
   H+ + Malonyl-acyl-carrierprotein- => CO2 + Acetyl-ACP  (cytosol)
   Genes: NZ_CP004387_1_1880070_1881305 or NZ_CP004387_1_2795694_2796902

62. Acyl-[acyl-carrier-protein]:malonyl-[acyl-carrier-protein] C-acyltransferase (decarboxylating), EC 2.3.1.86
   H+ + Malonyl-acyl-carrierprotein- + Acetyl-ACP => CO2 + Acetoacetyl-ACP + ACP  (cytosol)
   Genes: NZ_CP004387_1_1498145_1499656 or NZ_CP004387_1_1880070_1881305 or NZ_CP004387_1_2578796_2577306 or NZ_CP004387_1_2795694_2796902 or NZ_CP004387_1_4140380_4138749
   KEGG R04355; MetaNetX MNXR100912

Genes: NZ_CP004387_1_1498145_1499656, NZ_CP004387_1_2188191_2188967, NZ_CP004387_1_2578796_2577306, NZ_CP004387_1_4140380_4138749, NZ_CP004387_1_2736362_2735931, NZ_CP004387_1_2795094_2795603, NZ_CP004387_1_1878722_1879459, NZ_CP004387_1_1880070_1881305, NZ_CP004387_1_2795694_2796902, NZ_CP004387_1_1620354_1621511

Subsystem: (5Z)-dodecenoate biosynthesis II